One subsystem of eco_Lim_v2 (matthewmoore1/Limonene-Project), a genome-scale metabolic model of Escherichia coli str. K-12 substr. MG1655: 25 reactions and 22 genes.
The model file names no subsystems; reactions are grouped by the subsystem or pathway that their identifiers have in BiGG, VMH, KEGG or MetaCyc, so a group may be only a fragment of its pathway.

- 5-amino-1-(5-phospho-D-ribosyl)imidazole-4-carboxylate <-> 5-phosphoribosyl-5-carboxyaminoimidazole in the cytoplasm. phosphoribosylaminoimidazole carboxylase (mutase rxn) (EC 5.4.99.18), encoded by purE [b0523].
- L-Aspartate + Carbamoyl phosphate -> N-Carbamoyl-L-aspartate + H+ + Phosphate in the cytoplasm. aspartate carbamoyltransferase (EC 2.1.3.2), encoded by (pyrI [b4244] and pyrB [b4245]) or pyrB [b4245].
- (S)-Dihydroorotate + H2O <-> N-Carbamoyl-L-aspartate + H+ in the cytoplasm. dihydroorotase (EC 3.5.2.3), encoded by pyrC [b1062].
- ATP + L-Glutamine + H2O + UTP -> ADP + CTP + L-Glutamate + 2 H+ + Phosphate in the cytoplasm. CTP synthase (glutamine) (EC 6.3.4.2), encoded by pyrG [b2780].
- (S)-Dihydroorotate + Ubiquinone-8 -> Orotate + Ubiquinol-8 in the cytoplasm. dihydoorotic acid dehydrogenase (quinone8), encoded by pyrD [b0945].
- Orotidine 5'-phosphate + Diphosphate <-> Orotate + 5-Phospho-alpha-D-ribose 1-diphosphate in the cytoplasm. orotate phosphoribosyltransferase (EC 2.4.2.10), encoded by pyrE [b3642].
- L-Glutamine + H2O + 5-Phospho-alpha-D-ribose 1-diphosphate -> L-Glutamate + Diphosphate + 5-Phospho-beta-D-ribosylamine in the cytoplasm. glutamine phosphoribosyldiphosphate amidotransferase (EC 2.4.2.14), encoded by purF [b2312].
- ATP + Glycine + 5-Phospho-beta-D-ribosylamine <-> ADP + N1-(5-Phospho-D-ribosyl)glycinamide + H+ + Phosphate in the cytoplasm. phosphoribosylglycinamide synthase (EC 6.3.4.13), encoded by purD [b4005].
- 10-Formyltetrahydrofolate + N1-(5-Phospho-D-ribosyl)glycinamide <-> N2-Formyl-N1-(5-phospho-D-ribosyl)glycinamide + H+ + 5,6,7,8-Tetrahydrofolate in the cytoplasm. phosphoribosylglycinamide formyltransferase (EC 2.1.2.2), encoded by purN [b2500].
- ATP + N2-Formyl-N1-(5-phospho-D-ribosyl)glycinamide + L-Glutamine + H2O -> ADP + 2-(Formamido)-N1-(5-phospho-D-ribosyl)acetamidine + L-Glutamate + H+ + Phosphate in the cytoplasm. phosphoribosylformylglycinamidine synthase (EC 6.3.5.3), encoded by purL [b2557].
- ATP + 2-(Formamido)-N1-(5-phospho-D-ribosyl)acetamidine -> ADP + 5-amino-1-(5-phospho-D-ribosyl)imidazole + 2 H+ + Phosphate in the cytoplasm. phosphoribosylaminoimidazole synthase (EC 6.3.3.1), encoded by purM [b2499].
- 5-amino-1-(5-phospho-D-ribosyl)imidazole + ATP + Bicarbonate -> 5-phosphoribosyl-5-carboxyaminoimidazole + ADP + H+ + Phosphate in the cytoplasm. phosphoribosylaminoimidazole carboxylase (EC 6.3.4.18), encoded by purK [b0522].
- 10-Formyltetrahydrofolate + 5-Amino-1-(5-Phospho-D-ribosyl)imidazole-4-carboxamide <-> 5-Formamido-1-(5-phospho-D-ribosyl)imidazole-4-carboxamide + 5,6,7,8-Tetrahydrofolate in the cytoplasm. phosphoribosylaminoimidazolecarboxamide formyltransferase (EC 2.1.2.3), encoded by purH [b4006].
- H2O + IMP <-> 5-Formamido-1-(5-phospho-D-ribosyl)imidazole-4-carboxamide in the cytoplasm. IMP cyclohydrolase (EC 2.1.2.3, 3.5.4.10), encoded by purH [b4006].
- ATP + Formate + N1-(5-Phospho-D-ribosyl)glycinamide -> ADP + N2-Formyl-N1-(5-phospho-D-ribosyl)glycinamide + H+ + Phosphate in the cytoplasm. GAR transformylase-T (EC 2.1.2, 2.1.2.-), encoded by purT [b1849].
- (S)-Dihydroorotate + Menaquinone 8 -> Menaquinol 8 + Orotate in the cytoplasm. dihydroorotic acid (menaquinone-8), encoded by pyrD [b0945].
- H+ + Orotidine 5'-phosphate -> CO2 + UMP in the cytoplasm. orotidine-5'-phosphate decarboxylase (EC 4.1.1.23), encoded by pyrF [b1281].
- 5-amino-1-(5-phospho-D-ribosyl)imidazole-4-carboxylate + L-Aspartate + ATP -> (S)-2-[5-Amino-1-(5-phospho-D-ribosyl)imidazole-4-carboxamido]succinate + ADP + H+ + Phosphate in the cytoplasm. phosphoribosylaminoimidazolesuccinocarboxamide synthase (EC 6.3.2.6), encoded by purC [b2476].
- (S)-2-[5-Amino-1-(5-phospho-D-ribosyl)imidazole-4-carboxamido]succinate <-> 5-Amino-1-(5-Phospho-D-ribosyl)imidazole-4-carboxamide + Fumarate in the cytoplasm. adenylosuccinate lyase (EC 4.3.2.2), encoded by purB [b1131].
- N6-(1,2-Dicarboxyethyl)-AMP <-> AMP + Fumarate in the cytoplasm. adenylsuccinate lyase (EC 4.3.2.2), encoded by purB [b1131].
- (S)-Dihydroorotate + Fumarate -> Orotate + Succinate in the cytoplasm. Fumarate dependent DHORD (EC 1.3.98.1), no gene assigned.
- L-Aspartate + GTP + IMP -> N6-(1,2-Dicarboxyethyl)-AMP + GDP + 2 H+ + Phosphate in the cytoplasm. adenylosuccinate synthase (EC 6.3.4.4), encoded by purA [b4177].
- GMP + 2 H+ + Nicotinamide adenine dinucleotide phosphate - reduced -> IMP + Nicotinamide adenine dinucleotide phosphate + Ammonium in the cytoplasm. GMP reductase (EC 1.7.1.7), encoded by guaC [b0104].
- H2O + IMP + Nicotinamide adenine dinucleotide -> H+ + Nicotinamide adenine dinucleotide - reduced + Xanthosine 5'-phosphate in the cytoplasm. IMP dehydrogenase (EC 1.1.1.205), encoded by guaB [b2508].
- ATP + L-Glutamine + H2O + Xanthosine 5'-phosphate -> AMP + L-Glutamate + GMP + 2 H+ + Diphosphate in the cytoplasm. GMP synthase (EC 6.3.5.2), encoded by guaA [b2507].

Subsystem: Purine and Pyrimidine Biosynthesis